Path2Models BMID000000140540: Tryptophan metabolism
Organism: Alkalilimnicola ehrlichei (strain MLHE-1)
13 reactions and 14 genes.
The model assigns no subsystems; reactions are grouped by the KEGG pathway of their KEGG reaction, so a group may be only a fragment of its pathway. Arrows are two-way because the pipeline did not curate directions.

1. (S)-3-Hydroxybutanoyl-CoA hydro-lyase, EC 4.2.1.-, 4.2.1.116, 4.2.1.17, 4.2.1.55
   H2O + crotonoyl-CoA(4-) <=> (S)-3-hydroxybutanoyl-CoA(4-)  (intracellular)
   Genes: Mlg_2111 or MetaCyc_GHAX_1636_MONOMER

2. (S)-3-Hydroxybutanoyl-CoA:NAD+ oxidoreductase, EC 1.1.1.157, 1.1.1.211, 1.1.1.35
   H(+) + NADH(2-) + acetoacetyl-CoA(4-) <=> (S)-3-hydroxybutanoyl-CoA(4-) + NAD(+)  (intracellular)
   Genes: Mlg_2111 or Mlg_2126

3. 2-oxoadipate dehydrogenase complex, EC 1.2.1.52, 1.2.4.2, 1.8.1.4, 2.3.1.61
   CoA + 2-oxoadipate(2-) + NAD(+) <=> NADH(2-) + CO(2) + glutaryl-CoA(5-)  (intracellular)
   Genes: Mlg_2609

4. L-tryptophan:oxygen 2-oxidoreductase (decarboxylating), EC 1.13.12.3
   dioxygen + L-tryptophan zwitterion <=> CO(2) + H2O + indole-3-acetamide  (intracellular)

5. Indole-3-acetamide hydro-lyase, EC 4.2.1.84
   indole-3-acetamide <=> indole-3-acetonitrile + H2O  (intracellular)
   Genes: MetaCyc_GHAX_418_MONOMER

6. 3-Indoleacetonitrile aminohydrolase, EC 3.5.5.1
   H(+) + indole-3-acetonitrile + 2 H2O <=> H(+) + NH4(+) + indole-3-acetate  (intracellular)
   Genes: Mlg_0411 or MetaCyc_GHAX_418_MONOMER or MetaCyc_GHAX_550_MONOMER or MetaCyc_GHAX_1482_MONOMER

7. Indole-3-acetaldehyde:NAD+ oxidoreductase, EC 1.2.1.3
   H2O + indole-3-acetaldehyde + NAD(+) <=> 2 H(+) + NADH(2-) + indole-3-acetate  (intracellular)
   Genes: Mlg_2726 or MetaCyc_GHAX_2782_MONOMER

8. Indole-3-acetamide amidohydrolase, EC 3.5.1.4
   H2O + indole-3-acetamide <=> NH4(+) + indole-3-acetate  (intracellular)
   Genes: MetaCyc_GHAX_2505_MONOMER

9. 5-Hydroxyindoleacetaldehyde:NAD+ oxidoreductase, EC 1.2.1.3
   2 H(+) + NADH(2-) + (5-hydroxyindol-3-yl)acetate <=> (5-hydroxyindol-3-yl)acetaldehyde + H2O + NAD(+)  (intracellular)
   Genes: Mlg_2726 or MetaCyc_GHAX_2782_MONOMER

10. 5-hydroxyindoleacetaldehyde:oxygen oxidoreductase, EC 1.2.3.1
   H(+) + (5-hydroxyindol-3-yl)acetate + hydrogen peroxide <=> (5-hydroxyindol-3-yl)acetaldehyde + H2O + dioxygen  (intracellular)
   Genes: Mlg_2726

11. R02670, EC 1.11.1.21, 1.11.1.6
   2 H(+) + 2 hydrogen peroxide + 2 superoxide + Cinnavalininate <=> 2 3-hydroxyanthranilate + 4 dioxygen  (intracellular)
   Genes: Mlg_1522

12. Acetyl-CoA:acetyl-CoA C-acetyltransferase, EC 2.3.1.16, 2.3.1.9
   CoA + acetoacetyl-CoA(4-) <=> 2 acetyl-CoA(4-)  (intracellular)
   Genes: Mlg_0688 or Mlg_2706

13. R04293
   H2O + quinolinate(2-) <=> cis,cis-2-amino-3-(3-oxoprop-1-enyl)but-2-enedioate  (intracellular)

Genes: Mlg_2111, Mlg_2126, MetaCyc_GHAX_1636_MONOMER, Mlg_0688, Mlg_2706, Mlg_2609, Mlg_2726, MetaCyc_GHAX_2782_MONOMER, Mlg_0411, MetaCyc_GHAX_418_MONOMER, MetaCyc_GHAX_550_MONOMER, MetaCyc_GHAX_1482_MONOMER, Mlg_1522, MetaCyc_GHAX_2505_MONOMER